AGORA2 Acinetobacter calcoaceticus NIPH 13: Alanine and aspartate metabolism
Organism: Acinetobacter calcoaceticus NIPH 13
13 reactions and 26 genes.

1. Alanine Racemase, EC 5.1.1.1
   L-alanine <-> D-alanine  (cytosol)
   Genes: 1217654.3.930.peg or 1217654.3.3153.peg
   Rhea 20252; KEGG R00401; MetaNetX MNXR95693

2. D-alanine--D-alanine ligase (EC 6.3.2.4)
   2 D-alanine + ATP -> ADP + D-Alanyl-D-alanine + H+ + phosphate  (cytosol)
   MetaNetX MNXR614

3. D-Amino acid dehydrogenase, EC 1.4.99.1
   D-alanine + FAD + H2O -> FADH2 + Ammonium + Pyruvate  (cytosol)
   Genes: F997_RS14855 or F997_RS04720 or WP_004640457.1
   MetaNetX MNXR82105

4. ala-L[c]:3-oxopropanoate aminotransferase, EC 2.6.1.18
   2-methyl-3-oxopropanoate + L-alanine <-> (S)-3-aminoisobutyric acid + Pyruvate  (cytosol)
   Genes: F997_RS13790
   MetaNetX MNXR6030

5. erythro-3-hydroxy-Ls-aspartate ammonia-lyase (oxaloacetate-forming)
   erythro-3-Hydroxy-L-aspartate <-> Ammonium + Oxaloacetate  (cytosol)
   Genes: WP_004641134.1

6. Aspartate Transaminase, EC 2.6.1.1
   2-Oxoglutarate + L-aspartate <-> L-glutamate + Oxaloacetate  (cytosol)
   Genes: 1217654.3.1033.peg or 1217654.3.2238.peg or 1217654.3.2326.peg or 1217654.3.2342.peg or 1217654.3.2378.peg or 1217654.3.2968.peg or 1217654.3.3297.peg or 1217654.3.698.peg or 1217654.3.763.peg
   Rhea 21827; KEGG R00355; MetaNetX MNXR96079

7. N-Acetyl-L-Aspartate Amidohydrolase, EC 3.5.1.15
   N-acetyl-L-aspartate(2-) + H2O -> Acetate + L-aspartate  (cytosol)
   Genes: WP_004640151.1 or F997_RS03805
   MetaNetX MNXR101806

8. Argininosuccinate Synthase, EC 6.3.4.5
   L-aspartate + ATP + L-citrulline -> AMP + N(omega)-(L-Arginino)succinate + H+ + Diphosphate  (cytosol)
   Genes: 1217654.3.1850_23.peg
   Rhea 10935; KEGG R01954; MetaNetX MNXR95949

9. Argininosuccinate Lyase, EC 4.3.2.1
   N(omega)-(L-Arginino)succinate <-> L-arginine + Fumarate  (cytosol)
   Genes: 1217654.3.1075_26.peg or 1217654.3.3400_25.peg
   Rhea 24023; KEGG R01086; MetaNetX MNXR95948

10. Asparagine Synthase (Glutamine-Hydrolysing), EC 6.3.5.4
   L-aspartate + ATP + L-glutamine + H2O -> AMP + L-asparagine + L-glutamate + H+ + Diphosphate  (cytosol)
   Rhea 12231; KEGG R00578; MetaNetX MNXR96059

11. L-Asparagine:hydroxylamine gamma-aspartyltransferase
   L-asparagine + H+ + Hydroxylamine <-> L-Aspartylhydroxamate + Ammonium  (cytosol)
   Genes: gltA

12. L-Asparagine Amidohydrolase / Cyanoamino Acid Metabolism / Nitrogen Metabolism Ec:3.5.1.1 Ec:3.5.1.38
   L-asparagine + H2O -> L-aspartate + Ammonium  (cytosol)
   Genes: 1217654.3.1238_15.peg or 1217654.3.2376_15.peg
   MetaNetX MNXR81754

13. L-aspartase, EC 4.3.1.1
   L-aspartate -> Fumarate + Ammonium  (cytosol)
   Genes: F997_RS13130 or WP_004642752.1
   Rhea 16604; KEGG R00490; MetaNetX MNXR96099

Genes: 1217654.3.930.peg, 1217654.3.3153.peg, 1217654.3.1075_26.peg, 1217654.3.3400_25.peg, 1217654.3.1850_23.peg, F997_RS13130, WP_004642752.1, 1217654.3.1033.peg, 1217654.3.2238.peg, 1217654.3.2326.peg, 1217654.3.2342.peg, 1217654.3.2378.peg, 1217654.3.2968.peg, 1217654.3.3297.peg, 1217654.3.698.peg, 1217654.3.763.peg, F997_RS14855, F997_RS04720, WP_004640457.1, WP_004641134.1, gltA, F997_RS13790, WP_004640151.1, F997_RS03805, 1217654.3.1238_15.peg, 1217654.3.2376_15.peg